A KEGG organism pathway
Organism: Sphingobacterium sp. ML3W (Prokaryotes > Bacteria > Bacteroidota > Sphingobacterium)
Derived from the reference map by orthology, which does not show that the pathway is active here.

Reactions
  L-Glutamate => L-Glutamyl 5-phosphate. ATP + L-Glutamate <=> ADP + L-Glutamyl 5-phosphate (R00239, EC 2.7.2.11). Catalysed by glutamate 5-kinase: KO02_02995.
  L-Glutamyl 5-phosphate => L-Glutamate 5-semialdehyde. L-Glutamate 5-semialdehyde + Orthophosphate + NADP+ <=> L-Glutamyl 5-phosphate + NADPH + H+ (R03313, EC 1.2.1.41). Catalysed by glutamate-5-semialdehyde dehydrogenase: KO02_03000.

Name of this pathway: Carbapenem biosynthesis - Sphingobacterium sp. ML3W
KEGG pathway sht00332
Class: Metabolism > Biosynthesis of other secondary metabolites
